One subsystem of HepG2 (SysBioChalmers/EnzymeConstrained_humanModels), a genome-scale metabolic model of an organism or community that the file does not name: 1592 reactions and 325 genes (part 7 of 7).

- 4-hydroxy-tolbutamide [cytosol] <-> 4-hydroxy-tolbutamide [extracellular]. HMR_8053, no gene assigned.
- nifedipine [cytosol] <-> nifedipine [extracellular]. HMR_8054, no gene assigned.
- hydroxy-nifedipine [cytosol] <-> hydroxy-nifedipine [extracellular]. HMR 8056, no gene assigned.
- ebastine [cytosol] <-> ebastine [extracellular]. HMR_8057, no gene assigned.
- hydroxylated-ebastine [cytosol] <-> hydroxylated-ebastine [extracellular]. HMR_8061, no gene assigned.
- deoxyribose [cytosol] <-> deoxyribose [extracellular]. HMR_8073, no gene assigned.
- 2-methylcitrate [cytosol] <-> 2-methylcitrate [extracellular]. HMR_8079, no gene assigned.
- 3,4-dihydroxyphenylethyleneglycol [cytosol] <-> 3,4-dihydroxyphenylethyleneglycol [extracellular]. HMR_8080, no gene assigned.
- L-dopa [cytosol] <-> L-dopa [extracellular]. HMR_8081, encoded by SLC16A10.
- L-3-amino-isobutanoate [cytosol] -> L-3-amino-isobutanoate [extracellular]. HMR_8090, no gene assigned.
- norepinephrine sulfate [cytosol] -> norepinephrine sulfate [extracellular]. HMR_8095, no gene assigned.
- isocaproic-aldehyde [cytosol] <-> isocaproic-aldehyde [extracellular]. HMR_8100, no gene assigned.
- 4-nitrophenyl-sulfate [cytosol] <-> 4-nitrophenyl-sulfate [extracellular]. HMR_8101, no gene assigned.
- 4-pyridoxate [cytosol] + ATP [cytosol] + H2O [cytosol] -> 4-pyridoxate [extracellular] + ADP [cytosol] + Pi [cytosol]. HMR_8103, no gene assigned.
- 5-alpha-dihydrotestosterone [cytosol] <-> 5-alpha-dihydrotestosterone [extracellular]. HMR_8104, no gene assigned.
- gal-glcnac-gal-globoside [cytosol] <-> gal-glcnac-gal-globoside [extracellular]. HMR_8154, no gene assigned.
- sialyl(1,3)-sialyl(2,6)-galactosylgloboside [cytosol] <-> sialyl(1,3)-sialyl(2,6)-galactosylgloboside [extracellular]. HMR_8158, no gene assigned.
- sialyl(2,3)-sialyl(2,6)-galactosylgloboside [cytosol] <-> sialyl(2,3)-sialyl(2,6)-galactosylgloboside [extracellular]. HMR_8161, no gene assigned.
- disialylgalactosylgloboside [cytosol] <-> disialylgalactosylgloboside [extracellular]. HMR_8164, no gene assigned.
- digalactosylceramidesulfate [cytosol] <-> digalactosylceramidesulfate [extracellular]. HMR_8214, no gene assigned.
- fucosyl-galactosylgloboside [cytosol] <-> fucosyl-galactosylgloboside [extracellular]. HMR_8223, no gene assigned.
- acetyl-CoA [cytosol] <-> acetyl-CoA [Golgi apparatus]. HMR_8225, encoded by SLC33A1.
- 9-O-acetylated-GD3 [cytosol] <-> 9-O-acetylated-GD3 [extracellular]. HMR_8229, no gene assigned.
- 9-O-acetylated-GT3 [cytosol] <-> 9-O-acetylated-GT3 [extracellular]. HMR_8231, no gene assigned.
- sphinganine-1-phosphate [cytosol] <-> sphinganine-1-phosphate [extracellular]. HMR_8240, no gene assigned.
- sphingosylphosphorylcholine [cytosol] <-> sphingosylphosphorylcholine [extracellular]. HMR_8247, no gene assigned.
- galgalgalthcrm heparan sulfate [cytosol] <-> galgalgalthcrm heparan sulfate [extracellular]. HMR_8253, no gene assigned.
- fucacgalfucgalacglcgalgluside heparan sulfate [cytosol] <-> fucacgalfucgalacglcgalgluside heparan sulfate [extracellular]. HMR_8266, no gene assigned.
- fucgalfucgalacglcgalgluside heparan sulfate [cytosol] <-> fucgalfucgalacglcgalgluside heparan sulfate [extracellular]. HMR_8270, no gene assigned.
- glycolipid [cytosol] <-> glycolipid [extracellular]. HMR_8273, no gene assigned.
- galfuc12gal14acglcgalgluside heparan sulfate [cytosol] <-> galfuc12gal14acglcgalgluside heparan sulfate [extracellular]. HMR_8283, no gene assigned.
- type III A glycolipid [cytosol] <-> type III A glycolipid [extracellular]. HMR_8290, no gene assigned.
- type IIIAb [cytosol] <-> type IIIAb [extracellular]. HMR_8297, no gene assigned.
- galfucgalacglcgal14acglcgalgluside heparan sulfate [cytosol] <-> galfucgalacglcgal14acglcgalgluside heparan sulfate [extracellular]. HMR_8300, no gene assigned.
- galgalfucfucgalacglcgalacglcgal14acglcgalgluside heparan sulfate [cytosol] <-> galgalfucfucgalacglcgalacglcgal14acglcgalgluside heparan sulfate [extracellular]. HMR_8304, no gene assigned.
- fucfucfucgalacglc13galacglcgal14acglcgalgluside heparan sulfate [cytosol] <-> fucfucfucgalacglc13galacglcgal14acglcgalgluside heparan sulfate [extracellular]. HMR_8311, no gene assigned.
- fucfuc132galacglcgal14acglcgalgluside heparan sulfate [cytosol] <-> fucfuc132galacglcgal14acglcgalgluside heparan sulfate [extracellular]. HMR_8313, no gene assigned.
- fucfucfucgalacglcgal14acglcgalgluside heparan sulfate [cytosol] <-> fucfucfucgalacglcgal14acglcgalgluside heparan sulfate [extracellular]. HMR_8315, no gene assigned.
- IV3Neu5Ac,III4Fuc-Lc4Cer [cytosol] <-> IV3Neu5Ac,III4Fuc-Lc4Cer [extracellular]. HMR_8321, no gene assigned.
- lacto-N-fucopentaosyl-III-ceramide [cytosol] <-> lacto-N-fucopentaosyl-III-ceramide [extracellular]. HMR_8324, no gene assigned.
- 3,8-LD1 [cytosol] <-> 3,8-LD1 [extracellular]. HMR_8329, no gene assigned.
- III3Fuc-nLc6Cer [cytosol] <-> III3Fuc-nLc6Cer [extracellular]. HMR_8336, no gene assigned.
- VI3NeuAc-nLc6Cer [cytosol] <-> VI3NeuAc-nLc6Cer [extracellular]. HMR_8339, no gene assigned.
- L-arabinose [cytosol] <-> L-arabinose [extracellular]. HMR_8340, no gene assigned.
- L-arabitol [cytosol] -> L-arabitol [extracellular]. HMR_8343, no gene assigned.
- acetone [extracellular] + H+ [extracellular] -> acetone [cytosol] + H+ [cytosol]. HMR_8364, encoded by SLC16A7 or SLC16A3 or SLC16A1.
- chitin-component [cytosol] <-> chitin-component [extracellular]. HMR 8374, no gene assigned.
- H2O2 [cytosol] <-> H2O2 [extracellular]. HMR_8408, no gene assigned.
- 2,6-dimethylheptanoyl-carnitine [cytosol] <-> 2,6-dimethylheptanoyl-carnitine [extracellular]. HMR_8420, no gene assigned.
- 1-alkyl-2-lysoglycerol-3-phosphocholine [cytosol] <-> 1-alkyl-2-lysoglycerol-3-phosphocholine [extracellular]. HMR_8520, no gene assigned.
- tyramine-O-sulfate [cytosol] -> tyramine-O-sulfate [extracellular]. HMR_8536, no gene assigned.
- maltodecaose [cytosol] <-> maltodecaose [extracellular]. HMR 8567, no gene assigned.
- maltose [cytosol] <-> maltose [extracellular]. HMR_8586, encoded by SLC2A3.
- androsterone [cytosol] <-> androsterone [extracellular]. HMR_8593, no gene assigned.
- limonene [cytosol] <-> limonene [extracellular]. HMR_8595, no gene assigned.
- (-)-trans-carveol [cytosol] <-> (-)-trans-carveol [extracellular]. HMR_8597, no gene assigned.
- perillyl alcohol [cytosol] <-> perillyl alcohol [extracellular]. HMR_8599, no gene assigned.
- (+)-alpha-pinene [cytosol] <-> (+)-alpha-pinene [extracellular]. HMR_8600, no gene assigned.
- alpha-pinene-oxide [cytosol] <-> alpha-pinene-oxide [extracellular]. HMR_8602, no gene assigned.
- aquacob(III)alamin [extracellular] -> aquacob(III)alamin [cytosol]. HMR_8612, no gene assigned.
- cytosine [cytosol] <-> cytosine [extracellular]. HMR_8636, encoded by SLC29A2.
- calcitroic acid [cytosol] -> calcitroic acid [extracellular]. HMR_8656, no gene assigned.
- cortisol [cytosol] <-> cortisol [extracellular]. HMR_8678, no gene assigned.
- corticosterone [cytosol] <-> corticosterone [extracellular]. HMR_8679, no gene assigned.
- 3-mercaptolactate-cysteine-disulfide [cytosol] -> 3-mercaptolactate-cysteine-disulfide [extracellular]. HMR_8686, no gene assigned.
- beta-carotene [cytosol] <-> beta-carotene [extracellular]. HMR_8696, no gene assigned.
- retinoyl-glucuronide [cytosol] -> retinoyl-glucuronide [extracellular]. HMR_8714, no gene assigned.
- 13-cis-retinoyl-glucuronide [cytosol] -> 13-cis-retinoyl-glucuronide [extracellular]. HMR_8718, no gene assigned.
- fatty acid-retinol pool [cytosol] -> fatty acid-retinol pool [extracellular]. HMR_8720, no gene assigned.
- dopamine-3-O-sulfate [cytosol] -> dopamine-3-O-sulfate [extracellular]. HMR_8723, no gene assigned.
- 3 Na+ [extracellular] + selenate [extracellular] -> 3 Na+ [cytosol] + selenate [cytosol]. HMR_8732, encoded by SLC13A1.
- D-tagatose [extracellular] -> D-tagatose [cytosol]. HMR_8760, no gene assigned.
- phenylacetylglutamine [cytosol] <-> phenylacetylglutamine [extracellular]. HMR_8797, no gene assigned.
- phenylacetylglycine [cytosol] <-> phenylacetylglycine [extracellular]. HMR_8798, no gene assigned.
- dehydroascorbic acid [cytosol] <-> dehydroascorbic acid [extracellular]. HMR_8846, encoded by SLC2A3 or SLC2A1 or SLC2A4.
- 3,5,3-triiodothyronine-4-sulfate [cytosol] -> 3,5,3-triiodothyronine-4-sulfate [extracellular]. HMR_8849, no gene assigned.
- ATP [cytosol] + H2O [cytosol] + testosterone glucuronide [cytosol] -> ADP [cytosol] + Pi [cytosol] + testosterone glucuronide [extracellular]. HMR_8850, encoded by ABCC1.
- testosterone [cytosol] <-> testosterone [extracellular]. HMR_8852, no gene assigned.
- 3 Na+ [extracellular] + thiosulfate [extracellular] -> 3 Na+ [cytosol] + thiosulfate [cytosol]. HMR_8853, encoded by SLC13A1.
- thromboxane A2 [cytosol] <-> thromboxane A2 [extracellular]. HMR_8854, no gene assigned.
- 12-hydroxydodecanoic acid [cytosol] <-> 12-hydroxydodecanoic acid [extracellular]. HMR_8863, no gene assigned.
- 14-hydroxytetradecanoic acid [cytosol] <-> 14-hydroxytetradecanoic acid [extracellular]. HMR_8864, no gene assigned.
- 16-hydroxyhexadecanoic acid [cytosol] <-> 16-hydroxyhexadecanoic acid [extracellular]. HMR_8865, no gene assigned.
- 19-hydroxytestosterone [cytosol] <-> 19-hydroxytestosterone [extracellular]. HMR_8866, no gene assigned.
- D-xylose [cytosol] <-> D-xylose [extracellular]. HMR_8867, encoded by SLC2A3.
- aflatoxin B1-exo-8,9-epoxide [cytosol] <-> aflatoxin B1-exo-8,9-epoxide [extracellular]. HMR_8869, no gene assigned.
- estradiol-17beta [cytosol] <-> estradiol-17beta [extracellular]. HMR_8870, no gene assigned.
- IV3NeuAc,III3Fuc-nLc4Cer [cytosol] <-> IV3NeuAc,III3Fuc-nLc4Cer [extracellular]. HMR_8873, no gene assigned.
- globoside [cytosol] <-> globoside [extracellular]. HMR_8878, no gene assigned.
- GD1beta [cytosol] <-> GD1beta [extracellular]. HMR_8881, no gene assigned.
- GD1c [cytosol] <-> GD1c [extracellular]. HMR_8883, no gene assigned.
- betaine [extracellular] + 2 Na+ [extracellular] -> betaine [cytosol] + 2 Na+ [cytosol]. HMR_8889, encoded by SLC6A12.
- ATP [cytosol] + H2O [cytosol] + K+ [extracellular] -> ADP [cytosol] + K+ [cytosol] + Pi [cytosol]. HMR_8892 (EC 3.6.3.10), encoded by ATP12A or ATP4A or ATP4B.
- glycerate [cytosol] -> glycerate [extracellular]. HMR_8893, no gene assigned.
- GP1calpha [cytosol] <-> GP1calpha [extracellular]. HMR_8896, no gene assigned.
- GP1c [cytosol] <-> GP1c [extracellular]. HMR_8898, no gene assigned.
- GQ1balpha [cytosol] <-> GQ1balpha [extracellular]. HMR_8899, no gene assigned.
- GQ1b [cytosol] <-> GQ1b [extracellular]. HMR_8901, no gene assigned.
- GT1a [cytosol] <-> GT1a [extracellular]. HMR_8903, no gene assigned.
- 4-hydroxy-17beta-estradiol [cytosol] <-> 4-hydroxy-17beta-estradiol [extracellular]. HMR_8905, no gene assigned.
- 4-hydroxyphenylacetate [cytosol] <-> 4-hydroxyphenylacetate [extracellular]. HMR_8907, no gene assigned.
- lactose [Golgi apparatus] -> lactose [cytosol]. HMR_8913, no gene assigned.
- 2 ATP [cytosol] + 2 H2O [cytosol] + 3 L-metanephrine [cytosol] -> 2 ADP [cytosol] + 3 L-metanephrine [extracellular] + 2 Pi [cytosol]. HMR_8922, no gene assigned.
- ATP [cytosol] + H2O [cytosol] + phylloquinone [extracellular] -> ADP [cytosol] + phylloquinone [cytosol] + Pi [cytosol]. HMR_8923, no gene assigned.
- Na+ [extracellular] + NH3 [cytosol] -> Na+ [cytosol] + NH3 [extracellular]. HMR_8925, encoded by SLC9A3 or SLC9A1 or SLC9A2.
- (1R,2S)-naphthalene 1,2-oxide [cytosol] <-> (1R,2S)-naphthalene 1,2-oxide [extracellular]. HMR_8927, no gene assigned.
- D-proline [extracellular] + H+ [extracellular] -> D-proline [cytosol] + H+ [cytosol]. HMR_8929, encoded by SLC36A1.
- ATP [cytosol] + H2O [cytosol] + 2 Na+ [extracellular] + pantothenate [extracellular] -> ADP [cytosol] + 2 Na+ [cytosol] + pantothenate [cytosol] + Pi [cytosol]. HMR_8930, encoded by SLC5A6.
- progesterone [cytosol] <-> progesterone [extracellular]. HMR_8931, no gene assigned.
- XTP [cytosol] <-> XTP [extracellular]. HMR_9173, no gene assigned.
- itaconate [cytosol] <-> itaconate [extracellular]. HMR 9175, no gene assigned.
- estriol [cytosol] <-> estriol [extracellular]. HMR 9176, no gene assigned.
- etiocholanolone [cytosol] <-> etiocholanolone [extracellular]. HMR 9178, no gene assigned.
- D-ornithine [cytosol] <-> D-ornithine [extracellular]. HMR 9180, no gene assigned.
- D-arginine [cytosol] <-> D-arginine [extracellular]. HMR_9182, no gene assigned.
- ADP-glucose [cytosol] <-> ADP-glucose [extracellular]. HMR_9183, no gene assigned.
- ADP-mannose [cytosol] <-> ADP-mannose [extracellular]. HMR 9184, no gene assigned.
- D-ribulose [cytosol] <-> D-ribulose [extracellular]. HMR 9185, no gene assigned.
- glucose-1,6-bisphosphate [cytosol] <-> glucose-1,6-bisphosphate [extracellular]. HMR 9187, no gene assigned.
- hyodeoxycholate [cytosol] <-> hyodeoxycholate [extracellular]. HMR 9188, no gene assigned.
- glycodeoxycholate [cytosol] <-> glycodeoxycholate [extracellular]. HMR 9189, no gene assigned.
- agmatine [cytosol] <-> agmatine [extracellular]. HMR_9193, encoded by SLC22A2.
- Fe3+ [extracellular] -> Fe3+ [cytosol]. HMR_9196, encoded by HEPH or SLC40A1.
- 2 Na+ [extracellular] + pantothenate [extracellular] -> 2 Na+ [cytosol] + pantothenate [cytosol]. HMR_9607, encoded by SLC5A6.
- lipoic acid [extracellular] + 2 Na+ [extracellular] -> lipoic acid [cytosol] + 2 Na+ [cytosol]. HMR 9608, encoded by SLC5A6.
- biotin [extracellular] + 2 Na+ [extracellular] -> biotin [cytosol] + 2 Na+ [cytosol]. HMR 9609, encoded by SLC5A6.
- Na+ [extracellular] + succinate [extracellular] -> Na+ [cytosol] + succinate [cytosol]. Na+/succinate symporter, encoded by SLC13A2.
- gpi_sig [cytosol] <-> gpi_sig [extracellular]. HMR 9635, no gene assigned.
- L-iduronic acid [cytosol] -> L-iduronic acid [extracellular]. HMR_9636, no gene assigned.
- 5-deoxyadenosine [cytosol] <-> 5-deoxyadenosine [extracellular]. HMR_9637, no gene assigned.
- 4-aminobutanal [cytosol] <-> 4-aminobutanal [extracellular]. HMR 9638, no gene assigned.
- alloxan [cytosol] <-> alloxan [extracellular]. HMR 9639, no gene assigned.
- LacCer pool [cytosol] <-> LacCer pool [extracellular]. HMR 9640, no gene assigned.
- sphingosine [cytosol] <-> sphingosine [extracellular]. HMR_9641, no gene assigned.
- ADP-ribose-2-phosphate [cytosol] <-> ADP-ribose-2-phosphate [extracellular]. HMR 9642, no gene assigned.
- G00040 [cytosol] <-> G00040 [extracellular]. HMR_9643, no gene assigned.
- G00079 [cytosol] <-> G00079 [extracellular]. HMR 9644, no gene assigned.
- G00082 [cytosol] <-> G00082 [extracellular]. HMR_9645, no gene assigned.
- G00083 [cytosol] <-> G00083 [extracellular]. HMR_9646, no gene assigned.
- V3(NeuAc)2-Gb5Cer [cytosol] <-> V3(NeuAc)2-Gb5Cer [extracellular]. HMR 9647, no gene assigned.
- n5m2masn [cytosol] <-> n5m2masn [extracellular]. HMR 9648, no gene assigned.
- coproporphyrin I [cytosol] <-> coproporphyrin I [extracellular]. HMR_9649, no gene assigned.
- coproporphyrin III [cytosol] <-> coproporphyrin III [extracellular]. HMR_9650, no gene assigned.
- G00086 [cytosol] <-> G00086 [extracellular]. HMR_9651, no gene assigned.
- homovanillate [cytosol] -> homovanillate [extracellular]. HMR 9652, no gene assigned.
- dgpi_prot heparan sulfate [cytosol] <-> dgpi_prot heparan sulfate [extracellular]. HMR_9653, no gene assigned.
- dem2emgacpail_prot heparan sulfate [cytosol] <-> dem2emgacpail_prot heparan sulfate [extracellular]. HMR_9654, no gene assigned.
- glcnac-alpha-1,4-core 2 [cytosol] <-> glcnac-alpha-1,4-core 2 [extracellular]. HMR_9655, no gene assigned.
- 4-hydroxyretinoic acid [cytosol] <-> 4-hydroxyretinoic acid [extracellular]. HMR 9656, no gene assigned.
- 3-deoxy-D-glycero-D-galacto-2-nonulosonic acid [cytosol] <-> 3-deoxy-D-glycero-D-galacto-2-nonulosonic acid [extracellular]. HMR 9657, no gene assigned.
- m3gacpail_prot heparan sulfate [cytosol] <-> m3gacpail_prot heparan sulfate [extracellular]. HMR 9658, no gene assigned.
- eumelanin [cytosol] <-> eumelanin [extracellular]. HMR_9659, no gene assigned.
- core 5 [cytosol] <-> core 5 [extracellular]. HMR 9660, no gene assigned.
- core 7 [cytosol] <-> core 7 [extracellular]. HMR 9661, no gene assigned.
- core 8 [cytosol] <-> core 8 [extracellular]. HMR 9662, no gene assigned.
- mem2emgacpail_prot heparan sulfate [cytosol] <-> mem2emgacpail_prot heparan sulfate [extracellular]. HMR 9663, no gene assigned.
- dolichol [cytosol] -> dolichol [extracellular]. HMR 9720, no gene assigned.
- glycogen [cytosol] <-> glycogen [extracellular]. HMR_9728, no gene assigned.
- glycophosphatidylinositol-(GPI)-anchored-protein-precursor [cytosol] <-> glycophosphatidylinositol-(GPI)-anchored-protein-precursor [extracellular]. HMR_9731, no gene assigned.
- (S)-3-sulfolactate [cytosol] -> (S)-3-sulfolactate [extracellular]. HMR_8071, no gene assigned.
- D-glucitol [cytosol] <-> D-glucitol [extracellular]. HMR_4312, encoded by ARCN1 or COPE or COPA or COPB1 or COPG2 or COPG1 or COPB2.
- 2 ATP [cytosol] + cholate [cytosol] + 2 H2O [cytosol] -> 2 ADP [cytosol] + cholate [extracellular] + 2 Pi [cytosol]. HMR_1849, encoded by ABCB11 or ABCC3.
- cholate [extracellular] + HCO3- [cytosol] -> cholate [cytosol] + HCO3- [extracellular]. HMR_8659, encoded by SLCO1A2 or SLCO1B3 or SLCO1B1.
- ATP [cytosol] + cholate [cytosol] + H2O [cytosol] -> ADP [cytosol] + cholate [extracellular] + Pi [cytosol]. HMR_8658, encoded by ABCB11 or ABCC3.
- cholate [extracellular] + 2 Na+ [extracellular] -> cholate [cytosol] + 2 Na+ [cytosol]. HMR_8660, encoded by SLC10A1 or SLC10A2.
- guanidine [cytosol] <-> guanidine [extracellular]. HMR 9581, encoded by SLC22A3 or SLC22A1.
- guanidine [extracellular] + H+ [extracellular] -> guanidine [cytosol] + H+ [cytosol]. HMR 9582, encoded by SLC47A1 or SLC47A2.
- metformin [cytosol] <-> metformin [extracellular]. HMR 9583, encoded by SLC22A2 or SLC22A1.
- H+ [extracellular] + metformin [extracellular] -> H+ [cytosol] + metformin [cytosol]. HMR 9584, encoded by SLC47A1 or SLC47A2.
- tridecylic acid [extracellular] -> tridecylic acid [cytosol]. HMR 0191, encoded by SLC27A6 or FABP3 or SLC27A1 or CD36 or SLC27A3 or FABP2 or FABP1 or FABP7 or FABP5 or SLC27A4 or FABP6 or FABP4 or FABP12 or FABP9.
- ATP [cytosol] + H2O [cytosol] + tridecylic acid [cytosol] -> ADP [cytosol] + Pi [cytosol] + tridecylic acid [extracellular]. HMR 0194, encoded by ABCA1.
- physeteric acid [extracellular] -> physeteric acid [cytosol]. HMR 0208, encoded by SLC27A6 or FABP3 or SLC27A1 or CD36 or SLC27A3 or FABP2 or FABP1 or FABP7 or FABP5 or SLC27A4 or FABP6 or FABP4 or FABP12 or FABP9.
- ATP [cytosol] + H2O [cytosol] + physeteric acid [cytosol] -> ADP [cytosol] + physeteric acid [extracellular] + Pi [cytosol]. HMR 0211, encoded by ABCA1.
- pentadecylic acid [extracellular] -> pentadecylic acid [cytosol]. HMR_0212, encoded by SLC27A6 or FABP3 or SLC27A1 or CD36 or SLC27A3 or FABP2 or FABP1 or FABP7 or FABP5 or SLC27A4 or FABP6 or FABP4 or FABP12 or FABP9.
- ATP [cytosol] + H2O [cytosol] + pentadecylic acid [cytosol] -> ADP [cytosol] + pentadecylic acid [extracellular] + Pi [cytosol]. HMR 0215, encoded by ABCA1.
- palmitate [extracellular] -> palmitate [cytosol]. HMR_0216, encoded by SLC27A6 or FABP3 or SLC27A1 or CD36 or SLC27A3 or FABP2 or FABP1 or FABP7 or FABP5 or SLC27A4 or FABP6 or FABP4 or FABP12 or FABP9.
- ATP [cytosol] + H2O [cytosol] + palmitate [cytosol] -> ADP [cytosol] + palmitate [extracellular] + Pi [cytosol]. HMR_0224, encoded by ABCA1.
- Na+ [extracellular] + palmitate [extracellular] -> Na+ [cytosol] + palmitate [cytosol]. HMR_8939 (EC 6.2.1.-), encoded by SLC27A6 or SLC27A1 or SLC27A3 or SLC27A4.
- palmitolate [extracellular] -> palmitolate [cytosol]. HMR_0225, encoded by SLC27A6 or FABP3 or SLC27A1 or CD36 or SLC27A3 or FABP2 or FABP1 or FABP7 or FABP5 or SLC27A4 or FABP6 or FABP4 or FABP12 or FABP9.
- ATP [cytosol] + H2O [cytosol] + palmitolate [cytosol] -> ADP [cytosol] + palmitolate [extracellular] + Pi [cytosol]. HMR_0231, encoded by ABCA1.
- stearate [extracellular] -> stearate [cytosol]. HMR_0248, encoded by SLC27A6 or FABP3 or SLC27A1 or CD36 or SLC27A3 or FABP2 or FABP1 or FABP7 or FABP5 or SLC27A4 or FABP6 or FABP4 or FABP12 or FABP9.
- ATP [cytosol] + H2O [cytosol] + stearate [cytosol] -> ADP [cytosol] + Pi [cytosol] + stearate [extracellular]. HMR 0253, encoded by ABCA1.
- Na+ [extracellular] + stearate [extracellular] -> Na+ [cytosol] + stearate [cytosol]. HMR_8941 (EC 6.2.1.-), encoded by SLC27A6 or SLC27A1 or SLC27A3 or SLC27A4.
- oleate [extracellular] -> oleate [cytosol]. HMR_0262, encoded by SLC27A6 or FABP3 or SLC27A1 or CD36 or SLC27A3 or FABP2 or FABP1 or FABP7 or FABP5 or SLC27A4 or FABP6 or FABP4 or FABP12 or FABP9.
- ATP [cytosol] + H2O [cytosol] + oleate [cytosol] -> ADP [cytosol] + oleate [extracellular] + Pi [cytosol]. HMR_0265, encoded by ABCA1.
- Na+ [extracellular] + oleate [extracellular] -> Na+ [cytosol] + oleate [cytosol]. HMR_8940 (EC 6.2.1.-), encoded by SLC27A6 or SLC27A1 or SLC27A3 or SLC27A4.
- nonadecylic acid [extracellular] -> nonadecylic acid [cytosol]. HMR 0278, encoded by SLC27A6 or FABP3 or SLC27A1 or CD36 or SLC27A3 or FABP2 or FABP1 or FABP7 or FABP5 or SLC27A4 or FABP6 or FABP4 or FABP12 or FABP9.
- ATP [cytosol] + H2O [cytosol] + nonadecylic acid [cytosol] -> ADP [cytosol] + nonadecylic acid [extracellular] + Pi [cytosol]. HMR 0281, encoded by ABCA1.
- tricosanoic acid [extracellular] -> tricosanoic acid [cytosol]. HMR 0326, encoded by SLC27A6 or FABP3 or SLC27A1 or CD36 or SLC27A3 or FABP2 or FABP1 or FABP7 or FABP5 or SLC27A4 or FABP6 or FABP4 or FABP12 or FABP9.
- ATP [cytosol] + H2O [cytosol] + tricosanoic acid [cytosol] -> ADP [cytosol] + Pi [cytosol] + tricosanoic acid [extracellular]. HMR 0329, encoded by ABCA1.
- ximenic acid [extracellular] -> ximenic acid [cytosol]. HMR 0344, encoded by SLC27A6 or FABP3 or SLC27A1 or CD36 or SLC27A3 or FABP2 or FABP1 or FABP7 or FABP5 or SLC27A4 or FABP6 or FABP4 or FABP12 or FABP9.
- ATP [cytosol] + H2O [cytosol] + ximenic acid [cytosol] -> ADP [cytosol] + Pi [cytosol] + ximenic acid [extracellular]. HMR 0347, encoded by ABCA1.
- stearidonic acid [extracellular] -> stearidonic acid [cytosol]. HMR_0352, encoded by SLC27A6 or FABP3 or SLC27A1 or CD36 or SLC27A3 or FABP2 or FABP1 or FABP7 or FABP5 or SLC27A4 or FABP6 or FABP4 or FABP12 or FABP9.
- ATP [cytosol] + H2O [cytosol] + stearidonic acid [cytosol] -> ADP [cytosol] + Pi [cytosol] + stearidonic acid [extracellular]. HMR_0355, encoded by ABCA1.
- omega-3-arachidonic acid [extracellular] -> omega-3-arachidonic acid [cytosol]. HMR_0356, encoded by SLC27A6 or FABP3 or SLC27A1 or CD36 or SLC27A3 or FABP2 or FABP1 or FABP7 or FABP5 or SLC27A4 or FABP6 or FABP4 or FABP12 or FABP9.
- ATP [cytosol] + H2O [cytosol] + omega-3-arachidonic acid [cytosol] -> ADP [cytosol] + omega-3-arachidonic acid [extracellular] + Pi [cytosol]. HMR 0359, encoded by ABCA1.
- leukotriene C4 [cytosol] -> leukotriene C4 [extracellular]. HMR_1082, encoded by ABCC1.
- HCO3- [cytosol] + leukotriene C4 [extracellular] -> HCO3- [extracellular] + leukotriene C4 [cytosol]. HMR_8551, encoded by SLCO1B3 or SLCO1B1.
- leukotriene E4 [cytosol] <-> leukotriene E4 [extracellular]. HMR_1086, no gene assigned.
- fructose [cytosol] <-> fructose [extracellular]. HMR_4321, encoded by SLC2A9 or SLC2A11 or SLC2A8 or SLC2A5 or SLC2A2 or SLC2A7.
- fructose [extracellular] + Na+ [extracellular] -> fructose [cytosol] + Na+ [cytosol]. HMR_8872, encoded by SLC5A9.
- adenosine [cytosol] + inosine [extracellular] <-> adenosine [extracellular] + inosine [cytosol]. HMR_4844 (EC 2.3.1.85), encoded by FASN.
- adenosine [extracellular] + Na+ [extracellular] -> adenosine [cytosol] + Na+ [cytosol]. HMR_4845, encoded by SLC28A2 or SLC28A1 or SLC28A3.
- adenosine [cytosol] <-> adenosine [extracellular]. HMR_5032, encoded by SLC29A1 or SLC29A4 or SLC29A2.
- adenosine [extracellular] + 2 Na+ [extracellular] -> adenosine [cytosol] + 2 Na+ [cytosol]. HMR_6355, encoded by SLC28A3.
- inosine [cytosol] <-> inosine [extracellular]. HMR_5042, encoded by SLC29A1 or SLC29A2.
- inosine [extracellular] + Na+ [extracellular] -> inosine [cytosol] + Na+ [cytosol]. HMR_6353, encoded by SLC28A2 or SLC28A3.
- inosine [extracellular] + 2 Na+ [extracellular] -> inosine [cytosol] + 2 Na+ [cytosol]. HMR_6357, encoded by SLC28A3.
- galactose [cytosol] <-> galactose [extracellular]. HMR_4858, encoded by SLC2A3 or SLC2A1 or SLC2A8 or SLC2A2 or SLC2A10.
- galactose [extracellular] + Na+ [extracellular] -> galactose [cytosol] + Na+ [cytosol]. HMR_8876, encoded by SLC5A9.
- galactose [extracellular] + 2 Na+ [extracellular] -> galactose [cytosol] + 2 Na+ [cytosol]. HMR_8877, encoded by SLC5A1.
- inositol [cytosol] <-> inositol [extracellular]. HMR_4861, encoded by SLC2A13.
- inositol [extracellular] + Na+ [extracellular] -> inositol [cytosol] + Na+ [cytosol]. HMR_8911, encoded by SLC5A3.
- inositol [extracellular] + 2 Na+ [extracellular] -> inositol [cytosol] + 2 Na+ [cytosol]. HMR_8912, encoded by SLC5A11 or SLC5A3.
- H+ [extracellular] + inositol [extracellular] -> H+ [cytosol] + inositol [cytosol]. HMR_9611, encoded by SLC2A13.
- cystine [extracellular] + glutamate [cytosol] -> cystine [cytosol] + glutamate [extracellular]. HMR_4931, encoded by SLC7A11 or SLC3A2.
- glutamate [extracellular] + H+ [extracellular] + K+ [cytosol] + 3 Na+ [extracellular] -> glutamate [cytosol] + H+ [cytosol] + K+ [extracellular] + 3 Na+ [cytosol]. HMR_4932, encoded by SLC1A3 or SLC1A6 or SLC1A1 or SLC1A2 or SLC1A7.
- ATP [cytosol] + glutamate [cytosol] + H2O [cytosol] -> ADP [cytosol] + glutamate [extracellular] + Pi [cytosol]. HMR_5332, encoded by SLC17A6 or SLC17A7 or SLC17A8.
- glutamate [extracellular] + Na+ [extracellular] -> glutamate [cytosol] + Na+ [cytosol]. HMR_5330, encoded by SLC1A3 or SLC1A6 or SLC1A1 or SLC1A2 or SLC1A7 or SLC6A19 or SLC25A20.
- mannose [cytosol] <-> mannose [extracellular]. HMR_4973, encoded by SLC2A3 or SLC2A1 or SLC2A2.
- mannose [extracellular] + Na+ [extracellular] -> mannose [cytosol] + Na+ [cytosol]. HMR_4975, encoded by SLC5A9.
- Na+ [extracellular] + thymidine [extracellular] -> Na+ [cytosol] + thymidine [cytosol]. HMR_4983, encoded by SLC28A1.
- thymidine [cytosol] <-> thymidine [extracellular]. HMR_5034, encoded by SLC29A1 or SLC29A2.
- 2 Na+ [extracellular] + thymidine [extracellular] -> 2 Na+ [cytosol] + thymidine [cytosol]. HMR_6356, encoded by SLC28A3.
- creatine [cytosol] <-> creatine [extracellular]. HMR_4992, no gene assigned.
- creatine [extracellular] + 2 Na+ [extracellular] -> creatine [cytosol] + 2 Na+ [cytosol]. HMR_8429, encoded by SLC6A8 or ENSG00000214617.
- histamine [cytosol] <-> histamine [extracellular]. HMR_4999, encoded by SLC22A2 or SLC22A3 or SLC22A1.
- cytidine [cytosol] <-> cytidine [extracellular]. HMR_5003, encoded by SLC29A1 or SLC29A2.
- cytidine [extracellular] + Na+ [extracellular] -> cytidine [cytosol] + Na+ [cytosol]. HMR_5038, encoded by SLC28A1.
- cytidine [extracellular] + 2 Na+ [extracellular] -> cytidine [cytosol] + 2 Na+ [cytosol]. HMR_6361, encoded by SLC28A3.
- deoxyuridine [cytosol] <-> deoxyuridine [extracellular]. HMR_5008, encoded by SLC29A1 or SLC29A2.
- deoxyuridine [extracellular] + Na+ [extracellular] -> deoxyuridine [cytosol] + Na+ [cytosol]. HMR_6352, encoded by SLC28A2 or SLC28A1 or SLC28A3.
- deoxyuridine [extracellular] + 2 Na+ [extracellular] -> deoxyuridine [cytosol] + 2 Na+ [cytosol]. HMR 6362, encoded by SLC28A3.
- ascorbate [extracellular] + Na+ [extracellular] -> ascorbate [cytosol] + Na+ [cytosol]. HMR_5021, encoded by SLC23A2 or SLC23A1.
- ascorbate [cytosol] <-> ascorbate [extracellular]. HMR_8618, no gene assigned.
- ascorbate [extracellular] + 2 Na+ [extracellular] -> ascorbate [cytosol] + 2 Na+ [cytosol]. HMR_6275, encoded by SLC23A2 or SLC23A1.
- glucose [cytosol] <-> glucose [extracellular]. HMR_5029, encoded by SLC2A3 or SLC2A9 or SLC2A1 or SLC2A11 or SLC2A8 or SLC5A2 or SLC2A5 or SLC2A12 or SLC2A6 or SLC2A2 or SLC2A14 or SLC2A4 or SLC2A7 or SLC2A10.
- glucose [extracellular] + Na+ [extracellular] -> glucose [cytosol] + Na+ [cytosol]. HMR_5450, encoded by SLC5A9 or SLC5A2 or SLC5A12 or SLC5A10 or SLC5A11.
- glucose [extracellular] + 2 Na+ [extracellular] -> glucose [cytosol] + 2 Na+ [cytosol]. HMR_8884, encoded by SLC5A1.
- uridine [cytosol] <-> uridine [extracellular]. HMR_5035, encoded by SLC29A1 or SLC29A2.
- Na+ [extracellular] + uridine [extracellular] -> Na+ [cytosol] + uridine [cytosol]. HMR_6351, encoded by SLC28A2 or SLC28A1.
- 2 Na+ [extracellular] + uridine [extracellular] -> 2 Na+ [cytosol] + uridine [cytosol]. HMR_6358, encoded by SLC28A3.
- guanosine [cytosol] <-> guanosine [extracellular]. HMR_5037, encoded by SLC29A1 or SLC29A2.
- guanosine [extracellular] + Na+ [extracellular] -> guanosine [cytosol] + Na+ [cytosol]. HMR_5129, encoded by SLC28A2 or SLC28A3.
- guanosine [extracellular] + 2 Na+ [extracellular] -> guanosine [cytosol] + 2 Na+ [cytosol]. HMR_6360, encoded by SLC28A3.
- deoxyadenosine [extracellular] + Na+ [extracellular] -> deoxyadenosine [cytosol] + Na+ [cytosol]. HMR_5039, encoded by SLC28A1.
- deoxyadenosine [cytosol] <-> deoxyadenosine [extracellular]. HMR_6367, encoded by SLC29A1 or SLC29A2.
- deoxyadenosine [extracellular] + 2 Na+ [extracellular] -> deoxyadenosine [cytosol] + 2 Na+ [cytosol]. HMR 6363, encoded by SLC28A3.
- deoxycytidine [extracellular] + Na+ [extracellular] -> deoxycytidine [cytosol] + Na+ [cytosol]. HMR_5040, encoded by SLC28A1.
- deoxycytidine [cytosol] <-> deoxycytidine [extracellular]. HMR_6368, encoded by SLC29A1 or SLC29A2.
- deoxycytidine [extracellular] + 2 Na+ [extracellular] -> deoxycytidine [cytosol] + 2 Na+ [cytosol]. HMR 6364, encoded by SLC28A3.
- deoxyguanosine [extracellular] + Na+ [extracellular] -> deoxyguanosine [cytosol] + Na+ [cytosol]. HMR_5041, encoded by SLC28A2.
- deoxyguanosine [cytosol] <-> deoxyguanosine [extracellular]. HMR_6366, encoded by SLC29A1 or SLC29A2.
- deoxyguanosine [extracellular] + 2 Na+ [extracellular] -> deoxyguanosine [cytosol] + 2 Na+ [cytosol]. HMR 6359, encoded by SLC28A3.
- aspartate [extracellular] + Na+ [extracellular] -> aspartate [cytosol] + Na+ [cytosol]. HMR_5328, encoded by SLC1A3 or SLC1A6 or SLC1A1 or SLC1A2 or SLC25A20.
- aspartate [cytosol] -> aspartate [extracellular]. HMR_9737, no gene assigned.
- aspartate [extracellular] + H+ [extracellular] + K+ [cytosol] + 3 Na+ [extracellular] -> aspartate [cytosol] + H+ [cytosol] + K+ [extracellular] + 3 Na+ [cytosol]. HMR_5447, encoded by SLC1A3 or SLC1A6 or SLC1A1 or SLC1A2 or SLC1A7.
- ATP [cytosol] + H2O [cytosol] + S-glutathionyl-2-4-dinitrobenzene [cytosol] -> ADP [cytosol] + Pi [cytosol] + S-glutathionyl-2-4-dinitrobenzene [extracellular]. HMR_5444, encoded by ABCC5.
- ATP [cytosol] + H2O [cytosol] + S-glutathionyl-ethacrynic acid [cytosol] -> ADP [cytosol] + Pi [cytosol] + S-glutathionyl-ethacrynic acid [extracellular]. HMR_5445, encoded by ABCC5.
- Fe2+ [extracellular] + H+ [extracellular] -> Fe2+ [cytosol] + H+ [cytosol]. HMR_5987, encoded by SLC11A1 or SLC11A2 or SLC40A1.
- Fe2+ [cytosol] -> Fe2+ [extracellular]. HMR_9197, encoded by SLC40A1.
- H+ [extracellular] + zinc [extracellular] -> H+ [cytosol] + zinc [cytosol]. HMR_5989, encoded by SLC7A6 or SLC39A14 or SLC11A2 or SLC39A8 or SLC39A5 or SLC39A6 or SLC39A3 or SLC39A1 or SLC39A4 or SLC39A2 or SLC39A10.
- zinc [cytosol] -> zinc [extracellular]. HMR_6370, encoded by SLC30A1.
- noradrenaline [cytosol] <-> noradrenaline [extracellular]. HMR_6241, encoded by SLC22A2 or SLC22A3 or SLC29A4 or SLC22A1.
- 2 Na+ [extracellular] + noradrenaline [extracellular] -> 2 Na+ [cytosol] + noradrenaline [cytosol]. HMR_6242, encoded by SLC6A2 or SLC6A3.
- 2 ATP [cytosol] + 2 H2O [cytosol] + 3 noradrenaline [cytosol] -> 2 ADP [cytosol] + 3 noradrenaline [extracellular] + 2 Pi [cytosol]. HMR_7637, encoded by SLC18A1 or SLC18A2.
- Na+ [extracellular] + noradrenaline [extracellular] -> Na+ [cytosol] + noradrenaline [cytosol]. HMR 9615, encoded by SLC6A2 or SLC6A3.
- serotonin [cytosol] <-> serotonin [extracellular]. HMR_6243, encoded by SLC22A2 or SLC22A3 or SLC29A4 or SLC22A1.
- 2 K+ [cytosol] + 2 Na+ [extracellular] + serotonin [extracellular] -> 2 K+ [extracellular] + 2 Na+ [cytosol] + serotonin [cytosol]. HMR_6244, encoded by SLC6A4.
- Na+ [extracellular] + serotonin [extracellular] -> Na+ [cytosol] + serotonin [cytosol]. HMR 9612, no gene assigned.
- LTD4 [cytosol] <-> LTD4 [extracellular]. HMR_6251, no gene assigned.
- thromboxane B2 [cytosol] <-> thromboxane B2 [extracellular]. HMR_6253, no gene assigned.
- reverse triiodthyronine [cytosol] <-> reverse triiodthyronine [extracellular]. HMR_6257, encoded by SLCO4A1 or SLCO1B1 or SLCO1C1.
- deoxyinosine [extracellular] + Na+ [extracellular] -> deoxyinosine [cytosol] + Na+ [cytosol]. HMR_6354, encoded by SLC28A2 or SLC28A3.
- deoxyinosine [cytosol] -> deoxyinosine [extracellular]. HMR_6369, encoded by SLC29A1 or SLC29A2.
- deoxyinosine [extracellular] + 2 Na+ [extracellular] -> deoxyinosine [cytosol] + 2 Na+ [cytosol]. HMR 6365, encoded by SLC28A3.
- ATP [cytosol] + H2O [cytosol] + sulfotaurolithocholate [cytosol] -> ADP [cytosol] + Pi [cytosol] + sulfotaurolithocholate [extracellular]. HMR_6392, encoded by ABCC1.
- Na+ [extracellular] + sulfotaurolithocholate [extracellular] -> Na+ [cytosol] + sulfotaurolithocholate [cytosol]. HMR 9621, encoded by SLC10A6.
- riboflavin [cytosol] <-> riboflavin [extracellular]. HMR_6505, no gene assigned.
- ATP [cytosol] + H2O [cytosol] + riboflavin [extracellular] -> ADP [cytosol] + Pi [cytosol] + riboflavin [cytosol]. HMR_8730, no gene assigned.
- 2 ATP [cytosol] + 2 H2O [cytosol] + 3 histamine [cytosol] -> 2 ADP [cytosol] + 3 histamine [extracellular] + 2 Pi [cytosol]. HMR_7633, encoded by SLC18A1 or SLC18A2.
- ATP [cytosol] + estradiol-17beta 3-glucuronide [cytosol] + H2O [cytosol] -> ADP [cytosol] + estradiol-17beta 3-glucuronide [extracellular] + Pi [cytosol]. HMR_7650, encoded by ABCC4.
- estradiol-17beta 3-glucuronide [extracellular] + HCO3- [cytosol] -> estradiol-17beta 3-glucuronide [cytosol] + HCO3- [extracellular]. HMR_7651, encoded by SLCO1A2 or SLCO4A1 or SLCO1B3 or SLCO1B1 or SLCO1C1.
- 2 HCO3- [cytosol] + Na+ [cytosol] -> 2 HCO3- [extracellular] + Na+ [extracellular]. HMR_8076, encoded by SLC4A7 or SLC4A4 or SLC4A9 or SLC4A5.
- 3 HCO3- [cytosol] + Na+ [cytosol] -> 3 HCO3- [extracellular] + Na+ [extracellular]. HMR_8077, encoded by SLC4A7 or SLC4A4 or SLC4A9 or SLC4A5.
- bilirubin [extracellular] + HCO3- [cytosol] -> bilirubin [cytosol] + HCO3- [extracellular]. HMR_8635, encoded by SLCO1B1.
- L-carnitine [cytosol] <-> L-carnitine [extracellular]. HMR_8676, encoded by SLC22A4 or SLC22A5.
- L-carnitine [extracellular] + Na+ [extracellular] -> L-carnitine [cytosol] + Na+ [cytosol]. HMR_8677, encoded by SLC22A16 or SLC22A15 or SLC22A5.
- dehydroepiandrosterone sulfate [extracellular] + HCO3- [cytosol] -> dehydroepiandrosterone sulfate [cytosol] + HCO3- [extracellular]. HMR_8847, encoded by SLCO1A2 or SLCO1B3 or SLCO1B1 or SLCO2B1.
- HCO3- [cytosol] + prostaglandin D2 [extracellular] -> HCO3- [extracellular] + prostaglandin D2 [cytosol]. HMR_8932, encoded by SLCO2A1.
- creatinine [cytosol] <-> creatinine [extracellular]. HMR_9195, encoded by SLC22A2.
- creatinine [extracellular] + H+ [extracellular] -> creatinine [cytosol] + H+ [cytosol]. HMR 9619, encoded by SLC47A1 or SLC47A2.

Subsystem: Transport, extracellular